metacyc_16_0_correct_with_REVERSE (sthiele/pyasp): biotin biosynthesis I
Organism: an organism or community that the file does not name
13 reactions.
The model file names no subsystems; reactions are grouped by the subsystem or pathway that their identifiers have in BiGG, VMH, KEGG or MetaCyc, so a group may be only a fragment of its pathway.

- malonyl-CoA: C24H33N7O19P3S + S-adenosyl-L-methionine: C15H23N6O5S → malonyl-CoA methyl ester: C25H36N7O19P3S + S-adenosyl-L-homocysteine: C14H20N6O5S in the CCO-CYTOSOL. BioC, no gene assigned.
- malonyl-CoA methyl ester: C25H36N7O19P3S + a malonyl-[acp]: → a 3-oxo-glutaryl-[acp] methyl ester: + CO2: CO2 + coenzyme A: C21H32N7O16P3S in the CCO-CYTOSOL. 3-oxo-glutaryl-[acp] methyl ester synthase, no gene assigned.
- CO2: CO2 + 7,8-diaminopelargonate: C9H21N2O2 + ATP: C10H12N5O13P3 ⇌ 3 H+: H + dethiobiotin: C10H17N2O3 + phosphate: HO4P + ADP: C10H12N5O10P2 in the CCO-CYTOSOL. 7,8-Diaminononanoate:carbon-dioxide cyclo-ligase, no gene assigned.
- a 3-oxo-glutaryl-[acp] methyl ester: + NADPH: C21H26N7O17P3 + H+: H → a 3-hydroxyglutaryl-[acp] methyl ester: + NADP+: C21H25N7O17P3 in the CCO-CYTOSOL. 3-oxo-glutaryl-[acp] methyl ester reductase, no gene assigned.
- a 3-hydroxyglutaryl-[acp] methyl ester: → an enoylglutaryl-[acp] methyl ester: + H2O: H2O in the CCO-CYTOSOL. RXN-11477, no gene assigned.
- an enoylglutaryl-[acp] methyl ester: + NADPH: C21H26N7O17P3 + H+: H → a glutaryl-[acp] methyl ester: + NADP+: C21H25N7O17P3 in the CCO-CYTOSOL. RXN-11478, no gene assigned.
- a glutaryl-[acp] methyl ester: + a malonyl-[acp]: → a 3-oxo-pimelyl-[acp] methyl ester: + CO2: CO2 + a holo-[acp]: in the CCO-CYTOSOL. RXN-11479, no gene assigned.
- a 3-oxo-pimelyl-[acp] methyl ester: + NADPH: C21H26N7O17P3 + H+: H → a 3-hydroxypimelyl-[acp] methyl ester: + NADP+: C21H25N7O17P3 in the CCO-CYTOSOL. 3-oxo-pimeloyl-[acp] methyl ester reductase, no gene assigned.
- a 3-hydroxypimelyl-[acp] methyl ester: → an enoylpimelyl-[acp] methyl ester: + H2O: H2O in the CCO-CYTOSOL. RXN-11481, no gene assigned.
- an enoylpimelyl-[acp] methyl ester: + NADPH: C21H26N7O17P3 + H+: H → a pimelyl-[acp] methyl ester: + NADP+: C21H25N7O17P3 in the CCO-CYTOSOL. RXN-11482, no gene assigned.
- a pimelyl-[acp] methyl ester: + H2O: H2O → a pimelyl-[acp]: + methanol: CH4O + H+: H in the CCO-CYTOSOL. BioH, no gene assigned.
- a pimelyl-[acp]: + L-alanine: C3H7NO2 + H+: H → 7-keto-8-aminopelargonate: C9H17NO3 + CO2: CO2 + a holo-[acp]: in the CCO-CYTOSOL. RXN-11484, no gene assigned.
- S-adenosyl-L-methionine: C15H23N6O5S + 7-keto-8-aminopelargonate: C9H17NO3 ⇌ S-adenosyl-4-methylthio-2-oxobutanoate: C15H19N5O6S + 7,8-diaminopelargonate: C9H21N2O2 in the CCO-CYTOSOL. S-Adenosyl-L-methionine:8-amino-7-oxononanoate aminotransferase, no gene assigned.